One subsystem of AGORA2 Pseudoflavonifractor capillosus strain ATCC 29799, a genome-scale metabolic model of Pseudoflavonifractor capillosus strain ATCC 29799, version 2.01: 11 reactions and 15 genes.
Reactions are grouped by the subsystem they have in other AGORA2 strains.

- D-Erythrose 4-phosphate + H2O + Phosphoenolpyruvate => 2-Dehydro-3-deoxy-D-arabino-heptonate 7-phosphate + phosphate in the cytoplasm. 3-deoxy-D-arabino-heptulosonate 7-phosphate synthetase (EC 4.1.2.15), encoded by 411467.6.peg.2158 and 411467.6.peg.2271.
- 2-Dehydro-3-deoxy-D-arabino-heptonate 7-phosphate => 3-Dehydroquinate + phosphate in the cytoplasm. 3-dehydroquinate synthase (EC 4.2.3.4), encoded by 411467.6.peg.2272.
- 3-Dehydroquinate => 3-Dehydroshikimate + H2O in the cytoplasm. 3-dehydroquinate dehydratase, irreversible (EC 4.2.1.10), encoded by 411467.6.peg.2277.
- 3-Dehydroshikimate + H+ + NADPH <=> NADP+ + Shikimate in the cytoplasm. shikimate dehydrogenase (EC 1.1.1.25), encoded by 411467.6.peg.2278.
- ATP + Shikimate => ADP + H+ + Shikimate 5-phosphate in the cytoplasm. shikimate kinase (EC 2.7.1.71), encoded by 411467.6.2276_1.peg or 411467.6.357_1.peg.
- Phosphoenolpyruvate + Shikimate 5-phosphate <=> 5-O-(1-Carboxyvinyl)-3-phosphoshikimate + phosphate in the cytoplasm. 3-phosphoshikimate 1-carboxyvinyltransferase (EC 2.5.1.19), encoded by 411467.6.2273.peg.
- 5-O-(1-Carboxyvinyl)-3-phosphoshikimate => chorismate + phosphate in the cytoplasm. chorismate synthase (EC 4.2.3.5), encoded by 411467.6.2274_9.peg.
- chorismate => Prephenate in the cytoplasm. chorismate mutase (EC 5.4.99.5), encoded by 411467.6.2275_10_13.peg.
- L-Arogenate + Oxaloacetate <=> L-aspartate + Prephenate in the cytoplasm. L-arogenate:2-oxoglutarate aminotransferase (EC 2.6.1.57), encoded by 411467.6.1572_21.peg or 411467.6.1850_20.peg or 411467.6.2746_16_21.peg or 411467.6.2746_16_21.peg or 411467.6.3556_21.peg or 411467.6.487_21.peg.
- H+ + Prephenate => CO2 + H2O + keto-phenylpyruvate in the cytoplasm. prephenate dehydratase (EC 4.2.1.51), encoded by 411467.6.2275_10_13.peg.
- 2-Oxoglutarate + L-phenylalanine <=> L-glutamate + keto-phenylpyruvate in the cytoplasm. Phenylalanine Transaminase (EC 2.6.1.1, 2.6.1.42, 2.6.1.5, 2.6.1.57, 2.6.1.58, 2.6.1.9), encoded by 411467.6.1572_21.peg or 411467.6.1850_20.peg or 411467.6.2746_16_21.peg or 411467.6.2746_16_21.peg or 411467.6.3556_21.peg or 411467.6.487_21.peg.

Subsystem: Phenylalanine metabolism